# 2-Oxocarboxylic acid metabolism - Flavobacterium flavipigmentatum
KEGG pathway ffv01210
Organism: Flavobacterium flavipigmentatum (Prokaryotes > Bacteria > Bacteroidota > Flavobacterium)
The steps and any description are KEGG's general ones. This genome's genes are matched to them by orthology.
Class: Pathway map

## Valine/isoleucine biosynthesis, pyruvate => valine / 2-oxobutanoate => isoleucine (module M00019, complete in this genome)
1) Pyruvate => (S)-2-Acetolactate. (S)-2-Acetolactate + CO2 <=> 2 Pyruvate (R00226, EC 2.2.1.6). Catalysed by acetolactate synthase I/II/III large subunit: ilvB (LNP22_13655); acetolactate synthase I/III small subunit: ilvN (LNP22_13660).
2) (S)-2-Acetolactate <=> 3-Hydroxy-3-methyl-2-oxobutanoic acid (R05071, EC 1.1.1.86). Catalysed by ketol-acid reductoisomerase: ilvC (LNP22_13665).
3) 3-Hydroxy-3-methyl-2-oxobutanoic acid => (R)-2,3-Dihydroxy-3-methylbutanoate. (R)-2,3-Dihydroxy-3-methylbutanoate + NADP+ <=> 3-Hydroxy-3-methyl-2-oxobutanoic acid + NADPH + H+ (R04440, EC 1.1.1.86). Catalysed by ketol-acid reductoisomerase: ilvC.
- Alternative to steps 2-3: (S)-2-Acetolactate => (R)-2,3-Dihydroxy-3-methylbutanoate. (R)-2,3-Dihydroxy-3-methylbutanoate + NADP+ <=> (S)-2-Acetolactate + NADPH + H+ (R04439, EC 1.1.1.86). Catalysed by ketol-acid reductoisomerase: ilvC.
4) (R)-2,3-Dihydroxy-3-methylbutanoate => 3-Methyl-2-oxobutanoic acid. (R)-2,3-Dihydroxy-3-methylbutanoate <=> 3-Methyl-2-oxobutanoic acid + H2O (R04441, EC 4.2.1.9). Catalysed by dihydroxy-acid dehydratase: ilvD (LNP22_13650).
5) 3-Methyl-2-oxobutanoic acid <=> L-Valine. L-Valine + 2-Oxoglutarate <=> 3-Methyl-2-oxobutanoic acid + L-Glutamate (R01214, EC 2.6.1.42). Catalysed by branched-chain amino acid aminotransferase: LNP22_01225, LNP22_17250.
6) New starting compound: 2-Oxobutanoate => (S)-2-Aceto-2-hydroxybutanoate. Pyruvate + 2-Oxobutanoate <=> (S)-2-Aceto-2-hydroxybutanoate + CO2 (R08648, EC 2.2.1.6). Catalysed by acetolactate synthase I/II/III large subunit: ilvB; acetolactate synthase I/III small subunit: ilvN.
7) (S)-2-Aceto-2-hydroxybutanoate <=> (R)-3-Hydroxy-3-methyl-2-oxopentanoate (R05069, EC 1.1.1.86). Catalysed by ketol-acid reductoisomerase: ilvC.
8) (R)-3-Hydroxy-3-methyl-2-oxopentanoate => (R)-2,3-Dihydroxy-3-methylpentanoate. (R)-2,3-Dihydroxy-3-methylpentanoate + NADP+ <=> (R)-3-Hydroxy-3-methyl-2-oxopentanoate + NADPH + H+ (R05068, EC 1.1.1.86). Catalysed by ketol-acid reductoisomerase: ilvC.
9) (R)-2,3-Dihydroxy-3-methylpentanoate => (S)-3-Methyl-2-oxopentanoic acid. (R)-2,3-Dihydroxy-3-methylpentanoate <=> (S)-3-Methyl-2-oxopentanoic acid + H2O (R05070, EC 4.2.1.9). Catalysed by dihydroxy-acid dehydratase: ilvD.
10) (S)-3-Methyl-2-oxopentanoic acid <=> L-Isoleucine. L-Isoleucine + 2-Oxoglutarate <=> (S)-3-Methyl-2-oxopentanoic acid + L-Glutamate (R02199, EC 2.6.1.42). Catalysed by branched-chain amino acid aminotransferase: LNP22_01225, LNP22_17250.

## Citrate cycle, first carbon oxidation, oxaloacetate => 2-oxoglutarate (module M00010, complete in this genome)
1) Oxaloacetate + Acetyl-CoA => Citrate. Citrate + CoA <=> Acetyl-CoA + H2O + Oxaloacetate (R00351, EC 2.3.3.1). Catalysed by citrate synthase: LNP22_02110.
2) Citrate => Isocitrate. Citrate <=> cis-Aconitate + H2O (R01325, EC 4.2.1.3). Catalysed by aconitate hydratase 2 / 2-methylisocitrate dehydratase: LNP22_09665; aconitate hydratase A / 2-methylisocitrate dehydratase: LNP22_09670. Then: Isocitrate <=> cis-Aconitate + H2O (R01900, EC 4.2.1.3). Catalysed by aconitate hydratase 2 / 2-methylisocitrate dehydratase: LNP22_09665; aconitate hydratase A / 2-methylisocitrate dehydratase: LNP22_09670. Alternatively: Citrate <=> Isocitrate (R01324, EC 4.2.1.3). Catalysed by aconitate hydratase 2 / 2-methylisocitrate dehydratase: LNP22_09665; aconitate hydratase A / 2-methylisocitrate dehydratase: LNP22_09670.
3) Isocitrate => 2-Oxoglutarate. Isocitrate + NADP+ <=> Oxalosuccinate + NADPH + H+ (R01899, EC 1.1.1.42). Catalysed by isocitrate dehydrogenase: LNP22_10255. Then: Oxalosuccinate <=> 2-Oxoglutarate + CO2 (R00268, EC 1.1.1.42). Catalysed by isocitrate dehydrogenase: LNP22_10255. Alternatively: Isocitrate + NADP+ <=> 2-Oxoglutarate + CO2 + NADPH + H+ (R00267, EC 1.1.1.42). Catalysed by isocitrate dehydrogenase: LNP22_10255.

## Isoleucine biosynthesis, pyruvate => 2-oxobutanoate (module M00535, complete in this genome)
1) Pyruvate => (R)-2-Methylmalate. Acetyl-CoA + Pyruvate + H2O <=> (R)-2-Methylmalate + CoA (R07399, EC 2.3.3.21). Catalysed by (R)-citramalate synthase: LNP22_06435.
2) (R)-2-Methylmalate => 2-Methylmaleate. (R)-2-Methylmalate <=> 2-Methylmaleate + H2O (R03896, EC 4.2.1.35). Catalysed by 3-isopropylmalate/(R)-2-methylmalate dehydratase large subunit: leuC (LNP22_06450); 3-isopropylmalate/(R)-2-methylmalate dehydratase small subunit: leuD (LNP22_06445).
3) 2-Methylmaleate => D-erythro-3-Methylmalate. 2-Methylmaleate + H2O <=> D-erythro-3-Methylmalate (R03898, EC 4.2.1.35). Catalysed by 3-isopropylmalate/(R)-2-methylmalate dehydratase large subunit: leuC; 3-isopropylmalate/(R)-2-methylmalate dehydratase small subunit: leuD.
4) D-erythro-3-Methylmalate => 2-Oxobutanoate. 2-Oxobutanoate + CO2 + NADH + H+ <=> D-erythro-3-Methylmalate + NAD+ (R00994, EC 1.1.1.85). Catalysed by 3-isopropylmalate dehydrogenase: leuB (LNP22_06430), leuB (LNP22_13645).

## Leucine biosynthesis, 2-oxoisovalerate => 2-oxoisocaproate (module M00432, complete in this genome)
1) 3-Methyl-2-oxobutanoic acid + Acetyl-CoA => alpha-Isopropylmalate. alpha-Isopropylmalate + CoA <=> Acetyl-CoA + 3-Methyl-2-oxobutanoic acid + H2O (R01213, EC 2.3.3.13). Catalysed by 2-isopropylmalate synthase: LNP22_13640.
2) alpha-Isopropylmalate => (2R,3S)-3-Isopropylmalate. alpha-Isopropylmalate <=> 2-Isopropylmaleate + H2O (R03968, EC 4.2.1.33). Catalysed by 3-isopropylmalate/(R)-2-methylmalate dehydratase large subunit: leuC; 3-isopropylmalate/(R)-2-methylmalate dehydratase small subunit: leuD. Then: (2R,3S)-3-Isopropylmalate <=> 2-Isopropylmaleate + H2O (R04001, EC 4.2.1.33). Catalysed by 3-isopropylmalate/(R)-2-methylmalate dehydratase large subunit: leuC; 3-isopropylmalate/(R)-2-methylmalate dehydratase small subunit: leuD.
3) (2R,3S)-3-Isopropylmalate => 4-Methyl-2-oxopentanoate. (2R,3S)-3-Isopropylmalate + NAD+ <=> (2S)-2-Isopropyl-3-oxosuccinate + NADH + H+ (R04426, EC 1.1.1.85). Catalysed by 3-isopropylmalate dehydrogenase: leuB. Then: 4-Methyl-2-oxopentanoate + CO2 <=> (2S)-2-Isopropyl-3-oxosuccinate (R01652). Non-enzymatic.

## Ornithine biosynthesis, glutamate => ornithine (module M00028, partly present)
1) L-Glutamate => N-Acetyl-L-glutamate. Reaction R00259. No gene is listed for this step.
2) N-Acetyl-L-glutamate => N-Acetyl-L-glutamate 5-phosphate. ATP + N-Acetyl-L-glutamate <=> ADP + N-Acetyl-L-glutamate 5-phosphate (R02649, EC 2.7.2.8). Catalysed by acetylglutamate kinase: argB (LNP22_12515).
3) N-Acetyl-L-glutamate 5-phosphate => N-Acetyl-L-glutamate 5-semialdehyde. N-Acetyl-L-glutamate 5-semialdehyde + Orthophosphate + NADP+ <=> N-Acetyl-L-glutamate 5-phosphate + NADPH + H+ (R03443, EC 1.2.1.38). Catalysed by N-acetyl-gamma-glutamyl-phosphate reductase: argC (LNP22_12490).
4) N-Acetyl-L-glutamate 5-semialdehyde => N-Acetylornithine. N-Acetylornithine + 2-Oxoglutarate <=> N-Acetyl-L-glutamate 5-semialdehyde + L-Glutamate (R02283, EC 2.6.1.11). Catalysed by acetylornithine/N-succinyldiaminopimelate aminotransferase: LNP22_12495, LNP22_15595.
5) N-Acetylornithine => L-Ornithine. N-Acetylornithine + H2O <=> Acetate + L-Ornithine (R00669, EC 3.5.1.16). Catalysed by acetylornithine deacetylase: LNP22_12520.

## Further reactions
- L-Aspartate => 4-Phospho-L-aspartate. ATP + L-Aspartate <=> ADP + 4-Phospho-L-aspartate (R00480, EC 2.7.2.4). Catalysed by aspartate kinase: LNP22_03190.
- 4-Phospho-L-aspartate => L-Aspartate 4-semialdehyde. L-Aspartate 4-semialdehyde + Orthophosphate + NADP+ <=> 4-Phospho-L-aspartate + NADPH + H+ (R02291, EC 1.2.1.11). Catalysed by aspartate-semialdehyde dehydrogenase: LNP22_06525.
- Links 2-Oxoglutarate + L-Phenylalanine and L-Glutamate + Phenylpyruvate. L-Phenylalanine + 2-Oxoglutarate <=> Phenylpyruvate + L-Glutamate (R00694, EC 2.6.1.1). Catalysed by aspartate aminotransferase: LNP22_08465, LNP22_10655.
- Links 2-Oxoglutarate + L-Tyrosine and L-Glutamate + 3-(4-Hydroxyphenyl)pyruvate. L-Tyrosine + 2-Oxoglutarate <=> 3-(4-Hydroxyphenyl)pyruvate + L-Glutamate (R00734, EC 2.6.1.1). Catalysed by aspartate aminotransferase: LNP22_08465, LNP22_10655.
- 2-Oxoglutarate => Succinyl-CoA. 2-Oxoglutarate + CoA + NAD+ <=> Succinyl-CoA + CO2 + NADH + H+ (R08549, EC 1.2.1.105). Catalysed by 2-oxoglutarate dehydrogenase E1 component: LNP22_06350; dihydrolipoyl dehydrogenase: lpdA (LNP22_10100), lpdA (LNP22_16900); 2-oxoglutarate dehydrogenase E2 component (dihydrolipoamide succinyltransferase): odhB (LNP22_06345), LNP22_18120.
- 2-Oxoadipate => Glutaryl-CoA. 2-Oxoadipate + CoA + NAD+ <=> Glutaryl-CoA + CO2 + NADH + H+ (R01933, EC 1.2.1.-). Catalysed by dihydrolipoyl dehydrogenase: lpdA; 2-oxoglutarate dehydrogenase E2 component (dihydrolipoamide succinyltransferase): odhB, LNP22_18120.
- Pyruvate => Acetyl-CoA. Pyruvate + CoA + NAD+ <=> Acetyl-CoA + CO2 + NADH + H+ (R00209, EC 1.2.1.104). Catalysed by pyruvate dehydrogenase E1 component subunit alpha: pdhA (LNP22_07570); pyruvate dehydrogenase E1 component subunit beta: LNP22_07210; dihydrolipoyl dehydrogenase: lpdA; pyruvate dehydrogenase E2 component (dihydrolipoyllysine-residue acetyltransferase): LNP22_07565.
- 3-Methyl-2-oxobutanoic acid => 2-Methylpropanoyl-CoA. 3-Methyl-2-oxobutanoic acid + CoA + NAD+ <=> 2-Methylpropanoyl-CoA + CO2 + NADH + H+ (R01210, EC 1.2.1.25). Catalysed by dihydrolipoyl dehydrogenase: lpdA; 2-oxoisovalerate dehydrogenase E1 component: LNP22_13960.
- 2-Oxobutanoate <=> (S)-2-Aminobutanoate. (S)-2-Aminobutanoate + 2-Oxoglutarate <=> 2-Oxobutanoate + L-Glutamate (R10991, EC 2.6.1.42). Catalysed by branched-chain amino acid aminotransferase: LNP22_01225, LNP22_17250.
- (S)-3-Methyl-2-oxopentanoic acid => (S)-2-Methylbutanoyl-CoA. (S)-3-Methyl-2-oxopentanoic acid + CoA + NAD+ <=> (S)-2-Methylbutanoyl-CoA + CO2 + NADH + H+ (R03171, EC 1.2.1.25). Catalysed by dihydrolipoyl dehydrogenase: lpdA; 2-oxoisovalerate dehydrogenase E1 component: LNP22_13960.
- Oxaloacetate <=> L-Aspartate. L-Aspartate + 2-Oxoglutarate <=> Oxaloacetate + L-Glutamate (R00355, EC 2.6.1.1). Catalysed by aspartate aminotransferase: LNP22_08465, LNP22_10655.
- alpha-Isopropylmalate => (2R,3S)-3-Isopropylmalate. (2R,3S)-3-Isopropylmalate <=> alpha-Isopropylmalate (R10170, EC 4.2.1.33). Catalysed by 3-isopropylmalate/(R)-2-methylmalate dehydratase large subunit: leuC; 3-isopropylmalate/(R)-2-methylmalate dehydratase small subunit: leuD.
- (2R,3S)-3-Isopropylmalate => 4-Methyl-2-oxopentanoate. (2R,3S)-3-Isopropylmalate + NAD+ <=> 4-Methyl-2-oxopentanoate + CO2 + NADH + H+ (R10052, EC 1.1.1.85). Catalysed by 3-isopropylmalate dehydrogenase: leuB.
- 4-Methyl-2-oxopentanoate <=> L-Leucine. L-Leucine + 2-Oxoglutarate <=> 4-Methyl-2-oxopentanoate + L-Glutamate (R01090, EC 2.6.1.42). Catalysed by branched-chain amino acid aminotransferase: LNP22_01225, LNP22_17250.
- 4-Methyl-2-oxopentanoate => 3-Methylbutanoyl-CoA. 4-Methyl-2-oxopentanoate + CoA + NAD+ <=> 3-Methylbutanoyl-CoA + CO2 + NADH + H+ (R01651, EC 1.2.1.25). Catalysed by dihydrolipoyl dehydrogenase: lpdA; 2-oxoisovalerate dehydrogenase E1 component: LNP22_13960.
- 2-(2'-Methylthio)ethylmalic acid <=> 3-(2'-Methylthio)ethylmalic acid (R08620, EC 4.2.1.170). Catalysed by 3-isopropylmalate/(R)-2-methylmalate dehydratase large subunit: leuC.
- Links 2-Oxo-5-methylthiopentanoic acid and Homomethionine. 2-Oxo-5-methylthiopentanoic acid + L-Amino acid <=> Homomethionine + 2-Oxo acid (R08622, EC 2.6.1.-). Catalysed by branched-chain amino acid aminotransferase: LNP22_01225, LNP22_17250.
- 2-(3'-Methylthio)propylmalic acid <=> 3-(3'-Methylthio)propylmalic acid (R08624, EC 4.2.1.170). Catalysed by 3-isopropylmalate/(R)-2-methylmalate dehydratase large subunit: leuC.
- Links 2-Oxo-6-methylthiohexanoic acid and Dihomomethionine. 2-Oxo-6-methylthiohexanoic acid + L-Amino acid <=> Dihomomethionine + 2-Oxo acid (R08626, EC 2.6.1.-). Catalysed by branched-chain amino acid aminotransferase: LNP22_01225, LNP22_17250.
- 2-(4'-Methylthio)butylmalic acid <=> 3-(4'-Methylthio)butylmalic acid (R08628, EC 4.2.1.170). Catalysed by 3-isopropylmalate/(R)-2-methylmalate dehydratase large subunit: leuC.
- 2-(5'-Methylthio)pentylmalic acid <=> 3-(5'-Methylthio)pentylmalic acid (R08634, EC 4.2.1.170). Catalysed by 3-isopropylmalate/(R)-2-methylmalate dehydratase large subunit: leuC.
- 2-(6'-Methylthio)hexylmalic acid <=> 3-(6'-Methylthio)hexylmalic acid (R08641, EC 4.2.1.170). Catalysed by 3-isopropylmalate/(R)-2-methylmalate dehydratase large subunit: leuC.
- 2-(7'-Methylthio)heptylmalic acid <=> 3-(7'-Methylthio)heptylmalic acid (R08645, EC 4.2.1.170). Catalysed by 3-isopropylmalate/(R)-2-methylmalate dehydratase large subunit: leuC.

## Modules complete in this genome
- Valine/isoleucine biosynthesis, pyruvate => valine / 2-oxobutanoate => isoleucine (M00019)
- Citrate cycle, first carbon oxidation, oxaloacetate => 2-oxoglutarate (M00010)
- Citrate cycle, second carbon oxidation, 2-oxoglutarate => oxaloacetate (M00011)
- Isoleucine biosynthesis, pyruvate => 2-oxobutanoate (M00535)
- Leucine biosynthesis, 2-oxoisovalerate => 2-oxoisocaproate (M00432)
- Pyruvate oxidation, pyruvate => acetyl-CoA (M00307)
